AGORA 1.03 Neisseria cinerea ATCC 14685: Propanoate metabolism
Organism: Neisseria cinerea ATCC 14685
9 reactions and 10 genes.

reaction | equation | compartment | EC | gene rule | PMID
2HBO: 2-Hydroxybutyrate:NAD+ Oxidoreductase | 2-Hydroxybutyrate + Nicotinamide adenine dinucleotide ⇌ 2-Oxobutanoate + proton + Nicotinamide adenine dinucleotide - reduced | cytosol | 1.1.1.27 | g.2181.peg.1619 | -
AACOAT: Acetoacetyl Coenzyme A:Acetate Coa-Transferase | acetoacetate + ATP + Coenzyme A → Acetoacetyl-CoA + AMP + Diphosphate | cytosol | 6.2.1.16 | unknown gene and (g.2181.peg.1705 or g.2181.peg.702) | -
MICITDr: 2-Methylisocitrate Dehydratase | (Z)-but-2-ene-1,2,3-tricarboxylate + Water ⇌ (2S,3R)-3-hydroxybutane-1,2,3-tricarboxylate | cytosol | 4.2.1.99 | g.2181.peg.1469 | -
MMCOAH: (S)-Methylmalonyl-CoA hydrolase | Water + (S)-methylmalonyl-CoA(5-) → Methylmalonate + Coenzyme A + proton | cytosol | - | g.2181.peg.1355 or g.2181.peg.878 | -
MMSAD5: 3-Oxopropanoate:NADP+ oxidoreductase (decarboxylating, CoA-acetylating) | Coenzyme A + 3-oxopropanoate + Nicotinamide adenine dinucleotide phosphate ⇌ proton + Malonyl-CoA + Nicotinamide adenine dinucleotide phosphate - reduced | cytosol | - | g.2181.peg.438 | -
MALCOAPYRCT: Malonyl CoA pyruvate carboxytransferase | Malonyl-CoA + pyruvate ⇌ Acetyl-CoA + Oxaloacetate | cytosol | - | g.2181.peg.181 | -
PYRCT: S 2 Methyl 3 oxopropanoyl CoA pyruvate carboxyltransferase | (S)-methylmalonyl-CoA(5-) + pyruvate ⇌ Oxaloacetate + Propanoyl-CoA | cytosol | - | g.2181.peg.181 | -
PTA2: Phosphate acetyltransferase | hydrogenphosphate + Propanoyl-CoA → Coenzyme A + Propanoyl phosphate | cytosol | 2.3.1.222, 2.3.1.8 | g.2181.peg.1123 | -
PPAKr: Propionate kinase | ADP + Propanoyl phosphate ⇌ ATP + propionate | cytosol | 2.7.2.15 | g.2181.peg.318 | -

Genes: g.2181.peg.1619, g.2181.peg.1705, g.2181.peg.702, g.2181.peg.181, g.2181.peg.1469, g.2181.peg.1355, g.2181.peg.878, g.2181.peg.438, g.2181.peg.318, g.2181.peg.1123